A KEGG organism pathway
Organism: Methylobacterium sp. DM1 (Prokaryotes > Bacteria > Alphaproteobacteria > Methylobacterium)
Projected from a reference pathway through KEGG orthologs, so not all of it need apply to this organism.
Only part of this genome's gene assignments is listed here.

Reaction sequence 1
1) Propanoyl-CoA => (S)-Methylmalonyl-CoA. ATP + Propanoyl-CoA + HCO3- <=> ADP + Orthophosphate + (S)-Methylmalonyl-CoA (R01859, EC 6.4.1.3). Catalysed by propionyl-CoA carboxylase alpha subunit: C0214_16595; propionyl-CoA carboxylase beta subunit: C0214_01235.
2) (S)-Methylmalonyl-CoA <=> (R)-Methylmalonyl-CoA. (R)-Methylmalonyl-CoA <=> (S)-Methylmalonyl-CoA (R02765, EC 5.1.99.1). Catalysed by methylmalonyl-CoA/ethylmalonyl-CoA epimerase: mce (C0214_04620).
3) (R)-Methylmalonyl-CoA <=> Succinyl-CoA (R00833, EC 5.4.99.2). Catalysed by methylmalonyl-CoA mutase: C0214_13380, C0214_26240.

Further reactions
  L-Leucine <=> 4-Methyl-2-oxopentanoate. L-Leucine + 2-Oxoglutarate <=> 4-Methyl-2-oxopentanoate + L-Glutamate (R01090, EC 2.6.1.42). Catalysed by branched-chain amino acid aminotransferase: C0214_14495, C0214_21540.
  Enzyme N6-(dihydrolipoyl)lysine => Enzyme N6-(lipoyl)lysine. Enzyme N6-(dihydrolipoyl)lysine + NAD+ <=> Enzyme N6-(lipoyl)lysine + NADH + H+ (R07618, EC 1.8.1.4). Catalysed by dihydrolipoyl dehydrogenase: C0214_09585, lpdA (C0214_15615), C0214_22415.
  2-Methylbut-2-enoyl-CoA => (2S,3S)-3-Hydroxy-2-methylbutanoyl-CoA. (2S,3S)-3-Hydroxy-2-methylbutanoyl-CoA <=> 2-Methylbut-2-enoyl-CoA + H2O (R04204, EC 4.2.1.17). Catalysed by 3-hydroxyacyl-CoA dehydrogenase / enoyl-CoA hydratase / 3-hydroxybutyryl-CoA epimerase: C0214_17935.
  (2S,3S)-3-Hydroxy-2-methylbutanoyl-CoA <=> 2-Methylacetoacetyl-CoA. (2S,3S)-3-Hydroxy-2-methylbutanoyl-CoA + NAD+ <=> 2-Methylacetoacetyl-CoA + NADH + H+ (R04203, EC 1.1.1.35). Catalysed by 3-hydroxyacyl-CoA dehydrogenase / enoyl-CoA hydratase / 3-hydroxybutyryl-CoA epimerase: C0214_17935.
  Acetyl-CoA <=> Acetoacetyl-CoA. 2 Acetyl-CoA <=> CoA + Acetoacetyl-CoA (R00238, EC 2.3.1.9). Catalysed by acetyl-CoA C-acetyltransferase: C0214_17950, C0214_18985.
  2-Methylprop-2-enoyl-CoA => (S)-3-Hydroxyisobutyryl-CoA. 2-Methylprop-2-enoyl-CoA + H2O <=> (S)-3-Hydroxyisobutyryl-CoA (R04224, EC 4.2.1.17). Catalysed by 3-hydroxyacyl-CoA dehydrogenase / enoyl-CoA hydratase / 3-hydroxybutyryl-CoA epimerase: C0214_17935.
  (S)-3-Hydroxyisobutyrate <=> (S)-Methylmalonate semialdehyde. (S)-3-Hydroxyisobutyrate + NAD+ <=> (S)-Methylmalonate semialdehyde + NADH + H+ (R05066, EC 1.1.1.31). Catalysed by 3-hydroxyisobutyrate dehydrogenase: C0214_14915.
  Methylmalonate => (R)-Methylmalonyl-CoA. Methylmalonate + CoA + ATP <=> (R)-Methylmalonyl-CoA + AMP + Diphosphate (R03383, EC 6.2.1.-). Catalysed by malonyl-CoA/methylmalonyl-CoA synthetase: C0214_03690.
  3-Methylcrotonyl-CoA <=> 3-Hydroxyisovaleryl-CoA. 3-Hydroxyisovaleryl-CoA <=> 3-Methylcrotonyl-CoA + H2O (R04137, EC 4.2.1.17). Catalysed by 3-hydroxyacyl-CoA dehydrogenase / enoyl-CoA hydratase / 3-hydroxybutyryl-CoA epimerase: C0214_17935.
  Acetoacetate <=> Acetoacetyl-CoA. Succinyl-CoA + Acetoacetate <=> Succinate + Acetoacetyl-CoA (R00410, EC 2.8.3.5). Catalysed by 3-oxoacid CoA-transferase subunit A: C0214_16225; 3-oxoacid CoA-transferase subunit B: C0214_16230.
  L-Valine <=> 3-Methyl-2-oxobutanoic acid. L-Valine + 2-Oxoglutarate <=> 3-Methyl-2-oxobutanoic acid + L-Glutamate (R01214, EC 2.6.1.42). Catalysed by branched-chain amino acid aminotransferase: C0214_14495, C0214_21540.
  L-Isoleucine <=> (S)-3-Methyl-2-oxopentanoic acid. L-Isoleucine + 2-Oxoglutarate <=> (S)-3-Methyl-2-oxopentanoic acid + L-Glutamate (R02199, EC 2.6.1.42). Catalysed by branched-chain amino acid aminotransferase: C0214_14495, C0214_21540.

Name of this pathway: Valine, leucine and isoleucine degradation - Methylobacterium sp. DM1
KEGG pathway metd00280
Class: Metabolism > Amino acid metabolism

Modules complete in this genome
  Propanoyl-CoA metabolism, propanoyl-CoA => succinyl-CoA (M00741)
